N-acetylneuraminate and N-acetylmannosamine degradation I in an organism or community that the file does not name
Subsystem of B_wexlerae (DriesClose/Validation-PaRMMoSaHN), a genome-scale metabolic model of an organism or community that the file does not name. It holds 5 reactions and 2 genes.

reaction | equation | compartment | EC | gene rule | PMID
N-Acetylneuraminate pyruvate-lyase (N-acetyl-D-mannosamine-forming) | Neu5Ac <-> Pyruvate + N-Acetyl-D-mannosamine | cytosol | 4.1.3.3 | KMAKEL_06910 | -
N-Acetylneuraminate pyruvate-lyase (N-acetyl-D-mannosamine-forming) | 5-acetamido-3,5-dideoxy-D-glycero-alpha-D-galacto-non-2-ulopyranosonate <-> Pyruvate + N-Acetyl-D-mannosamine | cytosol | 4.1.3.3 | KMAKEL_06910 | -
N-Acetylneuraminate pyruvate-lyase (N-acetyl-D-mannosamine-forming) | 5-acetamido-3,5-dideoxy-D-glycero-beta-D-galacto-non-2-ulopyranosonate <-> Pyruvate + N-Acetyl-D-mannosamine | cytosol | 4.1.3.3 | KMAKEL_06910 | -
N-Acetyl-D-glucosamine 6-phosphate 2-epimerase | N-Acetyl-D-glucosamine 6-phosphate <-> N-Acetylmannosamine 6-phosphate | cytosol | 5.1.3.9 | KMAKEL_06940 | -
N-Acyl-D-glucosamine 6-phosphate 2-epimerase | N-Acyl-D-mannosamine 6-phosphate <-> N-Acyl-D-glucosamine 6-phosphate | cytosol | 5.1.3.9 | KMAKEL_06940 | -